One subsystem of AGORA2 Staphylococcus aureus subsp aureus 21282, a genome-scale metabolic model of Staphylococcus aureus subsp aureus 21282, version 2.01: 191 reactions and 149 genes (part 1 of 2).

1. 2-Oxobutanoate transport via proton symport, reversible
   2-Oxobutanoate [extracellular space] + H+ [extracellular space] ⇌ 2-Oxobutanoate [cytosol] + H+ [cytosol]

2. Acetaldehyde Reversible Transport
   Acetaldehyde [extracellular space] ⇌ Acetaldehyde [cytosol]

3. N-Acetyl-D-glucosamine transport via PEP:Pyr PTS, EC 2.7.1.69
   N-acetyl-D-glucosamine [extracellular space] + Phosphoenolpyruvate [cytosol] → N-acetyl-D-glucosamine 6-phosphate(2-) [cytosol] + Pyruvate [cytosol]
   Genes: unknown gene and SA21282_RS15190 and (SA21282_RS10495 or SA21282_RS16665) and (SA21282_RS10495 or SA21282_RS16665)

4. N-acetylneuraminic acid uptake via ABC transporter
   N-acetylneuraminate [extracellular space] + ATP [cytosol] + H2O [cytosol] → N-acetylneuraminate [cytosol] + ADP [cytosol] + H+ [cytosol] + phosphate [cytosol]

5. R acetoin diffusion
   (R)-Acetoin [extracellular space] ⇌ (R)-Acetoin [cytosol]

6. acetate transporter
   Acetate [extracellular space] ⇌ Acetate [cytosol]

7. Adenosine Transport Cnt3
   Adenosine [extracellular space] + H+ [extracellular space] ⇌ Adenosine [cytosol] + H+ [cytosol]
   Genes: SA21282_RS12635

8. 2-oxoglutarate reversible transport via symport
   2-Oxoglutarate [extracellular space] + H+ [extracellular space] ⇌ 2-Oxoglutarate [cytosol] + H+ [cytosol]
   Genes: SA21282_RS09300

9. L-alanyl-L-aspartate transport via ABC system
   L-alanyl-L-aspartate [extracellular space] + ATP [cytosol] + H2O [cytosol] → ADP [cytosol] + L-alanyl-L-aspartate [cytosol] + H+ [cytosol] + phosphate [cytosol]
   Genes: (SA21282_RS17570 or SA21282_RS17550) or (SA21282_RS17540 or SA21282_RS17580) or (SA21282_RS17565 or SA21282_RS17545) or SA21282_RS04230 or (SA21282_RS17555 or SA21282_RS14960 or SA21282_RS17560)

10. L-alanyl-L-glutamine transport via ABC system
   L-alanyl-L-glutamine [extracellular space] + ATP [cytosol] + H2O [cytosol] → ADP [cytosol] + L-alanyl-L-glutamine [cytosol] + H+ [cytosol] + phosphate [cytosol]
   Genes: (SA21282_RS17570 or SA21282_RS17550) or (SA21282_RS17580 or SA21282_RS17540) or (SA21282_RS17545 or SA21282_RS17565) or SA21282_RS04230 or (SA21282_RS17555 or SA21282_RS14960 or SA21282_RS17560)

11. L-alanyl-L-glutamate transport via ABC system
   L-alanyl-L-glutamate [extracellular space] + ATP [cytosol] + H2O [cytosol] → ADP [cytosol] + L-alanyl-L-glutamate [cytosol] + H+ [cytosol] + phosphate [cytosol]
   Genes: (SA21282_RS17550 or SA21282_RS17570) or (SA21282_RS17580 or SA21282_RS17540) or (SA21282_RS17545 or SA21282_RS17565) or SA21282_RS04230 or (SA21282_RS14960 or SA21282_RS17560 or SA21282_RS17555)

12. L-alanylglycine transport via ABC system
   L-alanylglycine [extracellular space] + ATP [cytosol] + H2O [cytosol] → ADP [cytosol] + L-alanylglycine [cytosol] + H+ [cytosol] + phosphate [cytosol]
   Genes: (SA21282_RS17550 or SA21282_RS17570) or (SA21282_RS17580 or SA21282_RS17540) or (SA21282_RS17545 or SA21282_RS17565) or SA21282_RS04230 or (SA21282_RS17555 or SA21282_RS14960 or SA21282_RS17560)

13. L-alanyl-L-histidine transport via ABC system
   L-alanyl-L-histidine [extracellular space] + ATP [cytosol] + H2O [cytosol] → ADP [cytosol] + L-alanyl-L-histidine [cytosol] + H+ [cytosol] + phosphate [cytosol]
   Genes: (SA21282_RS17550 or SA21282_RS17570) or (SA21282_RS17540 or SA21282_RS17580) or (SA21282_RS17545 or SA21282_RS17565) or SA21282_RS04230 or (SA21282_RS17555 or SA21282_RS17560 or SA21282_RS14960)

14. L-alanyl-L-leucine transport via ABC system
   L-alanyl-L-leucine [extracellular space] + ATP [cytosol] + H2O [cytosol] → ADP [cytosol] + L-alanyl-L-leucine [cytosol] + H+ [cytosol] + phosphate [cytosol]
   Genes: (SA21282_RS17550 or SA21282_RS17570) or (SA21282_RS17580 or SA21282_RS17540) or (SA21282_RS17565 or SA21282_RS17545) or SA21282_RS04230 or (SA21282_RS17555 or SA21282_RS14960 or SA21282_RS17560)

15. Transport of Alanine via Pat4
   L-alanine [extracellular space] ⇌ L-alanine [cytosol]
   Genes: 904753.3.426.peg or 904753.3.1360.peg

16. L-alanyl-L-threonine transport via ABC system
   L-alanyl-L-threonine [extracellular space] + ATP [cytosol] + H2O [cytosol] → ADP [cytosol] + L-alanyl-L-threonine [cytosol] + H+ [cytosol] + phosphate [cytosol]
   Genes: (SA21282_RS17550 or SA21282_RS17570) or (SA21282_RS17540 or SA21282_RS17580) or (SA21282_RS17545 or SA21282_RS17565) or SA21282_RS04230 or (SA21282_RS17555 or SA21282_RS17560 or SA21282_RS14960)

17. L-alanine transport in via proton symport
   L-alanine [extracellular space] + H+ [extracellular space] → L-alanine [cytosol] + H+ [cytosol]
   Genes: SA21282_RS03685

18. Alanine-Sodium Symporter
   L-alanine [extracellular space] + Sodium [extracellular space] → L-alanine [cytosol] + Sodium [cytosol]
   Genes: SA21282_RS17665

19. arbutin transport via PEP:Pyr PTS
   Arbutin [extracellular space] + Phosphoenolpyruvate [cytosol] → Arbutin 6-phosphate [cytosol] + Pyruvate [cytosol]
   Genes: unknown genes and SA21282_RS15190 and unknown gene

20. L-arabinose transport via ABC system, EC 3.6.3.17
   L-arabinose [extracellular space] + ATP [cytosol] + H2O [cytosol] → ADP [cytosol] + L-arabinose [cytosol] + H+ [cytosol] + phosphate [cytosol]
   Genes: SA21282_RS14830

21. L-arginine transport via ABC system, EC 3.6.3.21
   L-arginine [extracellular space] + ATP [cytosol] + H2O [cytosol] → ADP [cytosol] + L-arginine [cytosol] + H+ [cytosol] + phosphate [cytosol]
   Genes: 904753.3.1830_30.peg

22. Y+Lat2 Utilized Transport
   L-arginine [extracellular space] + Ornithine [cytosol] ⇌ L-arginine [cytosol] + Ornithine [extracellular space]
   Genes: 904753.3.1140.peg or 904753.3.2477.peg

23. arsenobetaine transport in via ABC system
   Arsenobetaine [extracellular space] + ATP [cytosol] + H2O [cytosol] → ADP [cytosol] + Arsenobetaine [cytosol] + H+ [cytosol] + phosphate [cytosol]
   Genes: unknown gene and SA21282_RS16365 and unknown gene

24. arsenobetaine transport in via proton symport
   Arsenobetaine [extracellular space] + H+ [extracellular space] ⇌ Arsenobetaine [cytosol] + H+ [cytosol]
   Genes: SA21282_RS06690 or SA21282_RS08410

25. arsenite transport via diffusion
   arsenite [extracellular space] ⇌ arsenite [cytosol]
   Genes: SA21282_RS09020 or SA21282_RS07755

26. Arsenate transport via permease
   arsenate [extracellular space] ⇌ arsenate [cytosol]
   Genes: SA21282_RS09020 or SA21282_RS07755

27. L-aspartate reversible transport via proton symport
   L-aspartate [extracellular space] + H+ [extracellular space] ⇌ L-aspartate [cytosol] + H+ [cytosol]
   Genes: SA21282_RS06200

28. Biotin transport via ABC system
   ATP [cytosol] + Biotin [extracellular space] + H2O [cytosol] → ADP [cytosol] + Biotin [cytosol] + H+ [cytosol] + phosphate [cytosol]
   Genes: 904753.3.814_16.peg

29. Benzamide transport via proton symport
   Benzamide [extracellular space] + H+ [extracellular space] ⇌ Benzamide [cytosol] + H+ [cytosol]

30. beta-glucuronidase reaction product export Benzoate
   benzoate [cytosol] → benzoate [extracellular space]

31. Calcium transport via proton antiport, irreversible
   calcium(2+) [extracellular space] + H+ [cytosol] → calcium(2+) [cytosol] + H+ [extracellular space]

32. cadmium transport out via ABC system, EC 3.6.3.3, 3.6.3.46
   ATP [cytosol] + Cadmium [cytosol] + H2O [cytosol] → ADP [cytosol] + Cadmium [extracellular space] + H+ [cytosol] + phosphate [cytosol]
   Genes: SA21282_RS05250

33. L-cysteinylglycine transport via ABC system
   ATP [cytosol] + L-cysteinylglycine [extracellular space] + H2O [cytosol] → ADP [cytosol] + L-cysteinylglycine [cytosol] + H+ [cytosol] + phosphate [cytosol]
   Genes: (SA21282_RS17570 or SA21282_RS17550) or (SA21282_RS17540 or SA21282_RS17580) or (SA21282_RS17545 or SA21282_RS17565) or SA21282_RS04230 or (SA21282_RS17560 or SA21282_RS14960 or SA21282_RS17555)

34. choline transport via ABC system
   ATP [cytosol] + Choline [extracellular space] + H2O [cytosol] → ADP [cytosol] + Choline [cytosol] + H+ [cytosol] + phosphate [cytosol]
   Genes: (SA21282_RS05830 and SA21282_RS05835 and SA21282_RS05840 and SA21282_RS05825) or SA21282_RS16370

35. choline transport via proton symport, reversible
   Choline [extracellular space] + H+ [extracellular space] ⇌ Choline [cytosol] + H+ [cytosol]
   Genes: SA21282_RS04950

36. Choline ABC transport
   ATP [cytosol] + Choline sulfate [extracellular space] + H2O [cytosol] → ADP [cytosol] + Choline sulfate [cytosol] + H+ [cytosol] + phosphate [cytosol]
   Genes: SA21282_RS05835 and SA21282_RS05840 and SA21282_RS05830 and SA21282_RS05825

37. CO2 Transporter via Diffusion
   CO2 [extracellular space] ⇌ CO2 [cytosol]

38. cobalt transport in/out via permease (no H+)
   Co2+ [cytosol] ⇌ Co2+ [extracellular space]
   Genes: SA21282_RS08975 or SA21282_RS06230

39. L-carnitine transport via ABC system
   ATP [cytosol] + L-Carnitine [extracellular space] + H2O [cytosol] → ADP [cytosol] + L-Carnitine [cytosol] + H+ [cytosol] + phosphate [cytosol]
   Genes: SA21282_RS05825 and SA21282_RS05830 and SA21282_RS05835 and SA21282_RS05840

40. Crotono-betaine ABC transport
   ATP [cytosol] + crotonobetaine [extracellular space] + H2O [cytosol] → ADP [cytosol] + crotonobetaine [cytosol] + H+ [cytosol] + phosphate [cytosol]
   Genes: unknown genes and SA21282_RS16365

41. L-cysteine transport via ABC system, EC 3.6.3.21
   ATP [cytosol] + L-cysteine [extracellular space] + H2O [cytosol] → ADP [cytosol] + L-cysteine [cytosol] + H+ [cytosol] + phosphate [cytosol]
   Genes: 904753.3.450_19.peg

42. cytidine transport in via proton symport
   Cytidine [extracellular space] + H+ [extracellular space] → Cytidine [cytosol] + H+ [cytosol]
   Genes: SA21282_RS12635

43. Cytidine Transport in via Sodium Symport
   Cytidine [extracellular space] + Sodium [extracellular space] → Cytidine [cytosol] + Sodium [cytosol]
   Genes: SA21282_RS15930

44. diacetyl transport out via proton antiport
   Diacetyl [cytosol] + H+ [extracellular space] → Diacetyl [extracellular space] + H+ [cytosol]

45. deoxyadenosine transport in via proton symport reversible
   2-deoxyadenosine [extracellular space] + H+ [extracellular space] ⇌ 2-deoxyadenosine [cytosol] + H+ [cytosol]
   Genes: unknown gene and SA21282_RS12635

46. D-Alanine Transport via Proton Symport
   D-alanine [extracellular space] + H+ [extracellular space] ⇌ D-alanine [cytosol] + H+ [cytosol]
   Genes: (SA21282_RS10785 or SA21282_RS05890) or SA21282_RS03685 or ((SA21282_RS05890 or SA21282_RS10785) and unknown gene)

47. deoxycytidine transport in via proton symport reversible
   Deoxycytidine [extracellular space] + H+ [extracellular space] ⇌ Deoxycytidine [cytosol] + H+ [cytosol]
   Genes: SA21282_RS12635

48. Gemcitabine (2,2-difluorodeoxycytidine) Purine nucleoside ABC transporter
   ATP [cytosol] + Gemcitabine [extracellular space] + H2O [cytosol] → ADP [cytosol] + Gemcitabine [cytosol] + H+ [cytosol] + phosphate [cytosol]

49. 2,2-Difluorodeoxyuridine export
   2,2-Difluorodeoxyuridine [cytosol] → 2,2-Difluorodeoxyuridine [extracellular space]

50. deoxyguanosine transport in via proton symport
   Deoxyguanosine [extracellular space] + H+ [extracellular space] → Deoxyguanosine [cytosol] + H+ [cytosol]
   Genes: SA21282_RS12635

51. deoxyinosine transport in via proton symport
   Deoxyinosine [extracellular space] + H+ [extracellular space] → Deoxyinosine [cytosol] + H+ [cytosol]
   Genes: SA21282_RS12635

52. Deoxyribose transport via ABC system
   ATP [cytosol] + 2-deoxy-D-ribose [extracellular space] + H2O [cytosol] → ADP [cytosol] + 2-deoxy-D-ribose [cytosol] + H+ [cytosol] + phosphate [cytosol]
   Genes: unknown gene and SA21282_RS10470 and unknown genes

53. d_Serine transport via proton symport
   H+ [extracellular space] + D-serine [extracellular space] ⇌ H+ [cytosol] + D-serine [cytosol]
   Genes: SA21282_RS05890 or SA21282_RS10785

54. deoxyuridine transport in via proton symport
   Deoxyuridine [extracellular space] + H+ [extracellular space] → Deoxyuridine [cytosol] + H+ [cytosol]
   Genes: SA21282_RS12635

55. D-Lactate Transport via Proton Symport
   H+ [extracellular space] + D-lactate [extracellular space] ⇌ H+ [cytosol] + D-lactate [cytosol]

56. ethanol reversible transport via proton symport
   Ethanol [extracellular space] + H+ [extracellular space] ⇌ Ethanol [cytosol] + H+ [cytosol]

57. Fucose 1-phosphate transport via phosphate antiport
   L-Fucose 1-phosphate [extracellular space] + 2 phosphate [cytosol] ⇌ L-Fucose 1-phosphate [cytosol] + 2 phosphate [extracellular space]
   Genes: SA21282_RS14870

58. iron (II) transport via ABC system
   ATP [cytosol] + Fe2+ [extracellular space] + H2O [cytosol] → ADP [cytosol] + Fe2+ [cytosol] + H+ [cytosol] + phosphate [cytosol]
   Genes: SA21282_RS05120 or SA21282_RS05290

59. iron (III) transport via ABC system, EC 3.6.3.30
   ATP [cytosol] + Fe3+ [extracellular space] + H2O [cytosol] → ADP [cytosol] + Fe3+ [cytosol] + H+ [cytosol] + phosphate [cytosol]

60. iron III transport
   Fe3+ [extracellular space] → Fe3+ [cytosol]
   Genes: SA21282_RS07295 and SA21282_RS07300

61. Ferrichrome transport via ABC module
   ATP [cytosol] + Ferrichrome [extracellular space] + H2O [cytosol] → ADP [cytosol] + Ferrichrome [cytosol] + H+ [cytosol] + phosphate [cytosol]
   Genes: ((SA21282_RS08750 or SA21282_RS08755) and SA21282_RS08765 and SA21282_RS08760) or (SA21282_RS14335 and unknown genes or (SA21282_RS09835 and SA21282_RS09840) or (SA21282_RS07490 or SA21282_RS09845 or SA21282_RS17795)

62. iron (III) dicitrate transport via ABC system
   ATP [cytosol] + 2 Citrate [extracellular space] + Fe3+ [extracellular space] + H2O [cytosol] → ADP [cytosol] + 2 Citrate [cytosol] + Fe3+ [cytosol] + H+ [cytosol] + phosphate [cytosol]
   Genes: SA21282_RS14525

63. Folate Transport by ABCa11
   ATP [cytosol] + Folate [cytosol] + H2O [cytosol] → ADP [cytosol] + Folate [extracellular space] + H+ [cytosol] + phosphate [cytosol]
   Genes: 904753.3.875_27.peg

64. formate transport in via proton symport
   Formate [extracellular space] + H+ [extracellular space] ⇌ Formate [cytosol] + H+ [cytosol]
   Genes: SA21282_RS15885 or SA21282_RS06105

65. D-fructose transport via PEP:Pyr PTS
   D-Fructose [extracellular space] + Phosphoenolpyruvate [cytosol] → D-Fructose 1-phosphate [cytosol] + Pyruvate [cytosol]
   Genes: SA21282_RS13885 and SA21282_RS13885 and unknown gene and SA21282_RS15190 and SA21282_RS13885

66. Glucose-6-phosphate transport via phosphate antiport
   D-Glucose 6-phosphate [extracellular space] + 2 phosphate [cytosol] → D-Glucose 6-phosphate [cytosol] + 2 phosphate [extracellular space]
   Genes: SA21282_RS14870

67. Galactitol transport via PEP:Pyr PTS
   galactitol [extracellular space] + Phosphoenolpyruvate [cytosol] → Galactitol 1-phosphate [cytosol] + Pyruvate [cytosol]
   Genes: SA21282_RS15190 and unknown gene and SA21282_RS15025 and SA21282_RS15020 and SA21282_RS15015

68. D-galactose transport via ABC system, EC 3.6.3.17
   ATP [cytosol] + D-Galactose [extracellular space] + H2O [cytosol] → ADP [cytosol] + D-Galactose [cytosol] + H+ [cytosol] + phosphate [cytosol]

69. D-glucosamine transport via PEP:Pyr PTS
   D-Glucosamine [extracellular space] + Phosphoenolpyruvate [cytosol] → D-Glucosamine 6-phosphate [cytosol] + Pyruvate [cytosol]
   Genes: unknown gene and SA21282_RS15190

70. gbbtn[c] ABC transport
   ATP [cytosol] + gamma-butyrobetaine [extracellular space] + H2O [cytosol] → ADP [cytosol] + gamma-butyrobetaine [cytosol] + H+ [cytosol] + phosphate [cytosol]
   Genes: unknown genes and SA21282_RS16365

71. D-gluconate transport via proton symport, reversible
   D-gluconate [extracellular space] + H+ [extracellular space] ⇌ D-gluconate [cytosol] + H+ [cytosol]
   Genes: SA21282_RS05560

72. D-glucose transport via ABC system, EC 3.6.3.17
   ATP [cytosol] + D-glucose [extracellular space] + H2O [cytosol] → ADP [cytosol] + D-glucose [cytosol] + H+ [cytosol] + phosphate [cytosol]
   Genes: SA21282_RS14830

73. D-glucose transport via PEP:Pyr PTS
   D-glucose [extracellular space] + Phosphoenolpyruvate [cytosol] → D-Glucose 6-phosphate [cytosol] + Pyruvate [cytosol]
   Genes: ((SA21282_RS05365 or SA21282_RS14740) and (SA21282_RS10580 or SA21282_RS05365 or SA21282_RS14740) and (SA21282_RS14740 or SA21282_RS05365)) or ((SA21282_RS05365 or SA21282_RS14740) and unknown gene and SA21282_RS15190 and (SA21282_RS14740 or SA21282_RS05365) and (SA21282_RS14740 or SA21282_RS10580 or SA21282_RS05365)) or (SA21282_RS14995 and SA21282_RS14995)

74. L-glutamine transport via ABC system, EC 3.6.3.21
   ATP [cytosol] + L-glutamine [extracellular space] + H2O [cytosol] → ADP [cytosol] + L-glutamine [cytosol] + H+ [cytosol] + phosphate [cytosol]
   Genes: 904753.3.1829_24.peg

75. L-glutamate transport via ABC system, EC 3.6.3.21
   ATP [cytosol] + L-glutamate [extracellular space] + H2O [cytosol] → ADP [cytosol] + L-glutamate [cytosol] + H+ [cytosol] + phosphate [cytosol]
   Genes: SA21282_RS13305

76. L-glutamate transport via proton symport, reversible
   L-glutamate [extracellular space] + H+ [extracellular space] ⇌ L-glutamate [cytosol] + H+ [cytosol]
   Genes: SA21282_RS06200

77. Glycyl-L-asparagine transport via ABC system
   ATP [cytosol] + Glycyl-L-asparagine [extracellular space] + H2O [cytosol] → ADP [cytosol] + Glycyl-L-asparagine [cytosol] + H+ [cytosol] + phosphate [cytosol]
   Genes: (SA21282_RS17550 or SA21282_RS17570) or (SA21282_RS17540 or SA21282_RS17580) or (SA21282_RS17545 or SA21282_RS17565) or SA21282_RS04230 or (SA21282_RS17555 or SA21282_RS17560 or SA21282_RS14960)

78. Glycyl-L-aspartate transport via ABC system
   ATP [cytosol] + Glycyl-L-aspartate [extracellular space] + H2O [cytosol] → ADP [cytosol] + Glycyl-L-aspartate [cytosol] + H+ [cytosol] + phosphate [cytosol]
   Genes: (SA21282_RS17550 or SA21282_RS17570) or (SA21282_RS17580 or SA21282_RS17540) or (SA21282_RS17545 or SA21282_RS17565) or SA21282_RS04230 or (SA21282_RS17555 or SA21282_RS17560 or SA21282_RS14960)

79. Glycine betaine transport via ABC system
   ATP [cytosol] + glycine betaine [extracellular space] + H2O [cytosol] → ADP [cytosol] + glycine betaine [cytosol] + H+ [cytosol] + phosphate [cytosol]
   Genes: (SA21282_RS16365 and unknown genes or SA21282_RS16365

80. Glycine betaine transport via proton symport, reversible
   glycine betaine [extracellular space] + H+ [extracellular space] ⇌ glycine betaine [cytosol] + H+ [cytosol]
   Genes: SA21282_RS06690 or SA21282_RS08410

81. glycerol-3-phosphate transport in via proton symport irreversible
   Glycerol 3-phosphate [extracellular space] + H+ [extracellular space] → Glycerol 3-phosphate [cytosol] + H+ [cytosol]
   Genes: SA21282_RS07335

82. Gly-Cys ABC transporter
   ATP [cytosol] + Gly-Cys [extracellular space] + H2O [cytosol] → ADP [cytosol] + Gly-Cys [cytosol] + H+ [cytosol] + phosphate [cytosol]
   Genes: (SA21282_RS17550 or SA21282_RS17570) or (SA21282_RS17540 or SA21282_RS17580) or (SA21282_RS17565 or SA21282_RS17545) or SA21282_RS04230 or (SA21282_RS17555 or SA21282_RS14960 or SA21282_RS17560)

83. Glycerol Transport via Channel
   Glycerol [cytosol] ⇌ Glycerol [extracellular space]
   Genes: SA21282_RS04730

84. Glycyl-L-glutamine transport via ABC system
   ATP [cytosol] + Glycyl-L-glutamine [extracellular space] + H2O [cytosol] → ADP [cytosol] + Glycyl-L-glutamine [cytosol] + H+ [cytosol] + phosphate [cytosol]
   Genes: (SA21282_RS17570 or SA21282_RS17550) or (SA21282_RS17580 or SA21282_RS17540) or (SA21282_RS17545 or SA21282_RS17565) or SA21282_RS04230 or (SA21282_RS17555 or SA21282_RS17560 or SA21282_RS14960)

85. Glycyl-L-glutamate transport via ABC system
   ATP [cytosol] + Glycyl-L-glutamate [extracellular space] + H2O [cytosol] → ADP [cytosol] + Glycyl-L-glutamate [cytosol] + H+ [cytosol] + phosphate [cytosol]
   Genes: (SA21282_RS17550 or SA21282_RS17570) or (SA21282_RS17540 or SA21282_RS17580) or (SA21282_RS17545 or SA21282_RS17565) or SA21282_RS04230 or (SA21282_RS17555 or SA21282_RS14960 or SA21282_RS17560)

86. Transport of Glycylleucine by the Apical Pept1 Amino Acid Transporters
   Glycylleucine [extracellular space] + H+ [extracellular space] → Glycylleucine [cytosol] + H+ [cytosol]
   Genes: (SA21282_RS17570 or SA21282_RS17550) or (SA21282_RS17540 or SA21282_RS17580) or (SA21282_RS17545 or SA21282_RS17565) or SA21282_RS04230 or (SA21282_RS17555 or SA21282_RS14960 or SA21282_RS17560)

87. Glycyl-L-methionine transport via ABC system
   ATP [cytosol] + Glycyl-L-methionine [extracellular space] + H2O [cytosol] → ADP [cytosol] + Glycyl-L-methionine [cytosol] + H+ [cytosol] + phosphate [cytosol]
   Genes: (SA21282_RS17550 or SA21282_RS17570) or (SA21282_RS17540 or SA21282_RS17580) or (SA21282_RS17545 or SA21282_RS17565) or SA21282_RS04230 or (SA21282_RS17555 or SA21282_RS17560 or SA21282_RS14960)

88. Glycyl-L-phenylalanine transport via ABC system
   ATP [cytosol] + Glycylphenylalanine [extracellular space] + H2O [cytosol] → ADP [cytosol] + Glycylphenylalanine [cytosol] + H+ [cytosol] + phosphate [cytosol]
   Genes: (SA21282_RS17550 or SA21282_RS17570) or (SA21282_RS17580 or SA21282_RS17540) or (SA21282_RS17545 or SA21282_RS17565) or SA21282_RS04230 or (SA21282_RS17555 or SA21282_RS17560 or SA21282_RS14960)

Subsystem: Transport, extracellular